One subsystem of AGORA2 Acinetobacter baumannii OIFC047, a genome-scale metabolic model of Acinetobacter baumannii OIFC047, version 2.01: 8 reactions and 11 genes.

reaction | equation | compartment | EC | gene rule | PMID
Adenosine phosphosulfate reductase (Menaquinol) | Menaquinol 8 + Phosphoadenosine phosphosulfate => 2 H+ + Menaquinone 8 + adenosine 3,5-bismonophosphate(4-) + Sulfite | cytosol | 1.8.4.8 | 903933.3.645_12.peg | -
AMP,sulfite:(FAD) oxidoreductase | AMP + FAD + 2 H+ + Sulfite <=> 5-adenylyl sulfate(2-) + FADH2 | cytosol | 1.8.99.2 | ACIN5047_RS12140 and ACIN5047_RS12135 | -
sulfite reductase (NADPH2) | 5 H+ + 3 NADPH + Sulfite => 3 H2O + Hydrogen sulfide + 3 NADP+ | cytosol | 1.8.1.2 | 903933.3.574_14.peg | -
Sulfate adenyltransferase | ATP + GTP + H2O + sulfate => 5-adenylyl sulfate(2-) + GDP + phosphate + Diphosphate | cytosol | 2.7.7.4 | ACIN5047_RS05415 and ACIN5047_RS05410 | -
Taurine dioxygenase | 2-Oxoglutarate + O2 + Taurine => Aminoacetaldehyde + CO2 + H+ + Sulfite + Succinate | cytosol | 1.14.11.17 | ACIN5047_RS06155 | -
FMN-dependent monooxygenase taurine | Reduced FMN + O2 + Taurine => Aminoacetaldehyde + FMN + H2O + H+ + Sulfite | cytosol | - | ACIN5047_RS21130 | -
AMP,sulfite:thioredoxin-disulfide oxidoreductase(adenosine-5-phosphosulfate-forming) | H2O + Phosphoadenosine phosphosulfate + Reduced thioredoxin => AMP + 2 H+ + phosphate + Sulfite + Oxidized thioredoxin | cytosol | 1.8.4.10 | ACIN5047_RS07455 and ACIN5047_RS07455 | -
Thioredoxin reductase (EC 1.8.1.9) | H+ + NADPH + Oxidized thioredoxin <=> NADP+ + Reduced thioredoxin | cytosol | 1.8.1.9 | ACIN5047_RS05770 or ACIN5047_RS14185 | -

Genes: ACIN5047_RS12140, ACIN5047_RS12135, 903933.3.645_12.peg, ACIN5047_RS07455, ACIN5047_RS05415, ACIN5047_RS05410, 903933.3.574_14.peg, ACIN5047_RS06155, ACIN5047_RS21130, ACIN5047_RS05770, ACIN5047_RS14185

Subsystem: Sulfur metabolism